L-arginine degradation II (AST pathway) in Citrobacter portucalensis
Subsystem of Citrobacter_portucalensis_Metacyc (JunGeng/Microbiota-D3), a genome-scale metabolic model of Citrobacter portucalensis. It holds 5 reactions and 5 genes.

1. arginine succinyltransferase;arginine N-succinyltransferase, EC 2.3.1.109
   L-arginine + succinyl-CoA → CoA + N2-succinyl-L-arginine + H+  (system)
   Genes: WP_060682309.1

2. N-succinylarginine dihydrolase, EC 3.5.3.23
   N2-succinyl-L-arginine + 2 H+ + 2 H2O → 2 ammonium + CO2 + N2-succinyl-L-ornithine  (system)
   Genes: WP_079933921.1

3. succinylornithine transaminase, EC 2.6.1.81
   2-oxoglutarate + N2-succinyl-L-ornithine ⇌ N2-succinyl-L-glutamate 5-semialdehyde + L-glutamate  (system)
   Genes: astC

4. succinylglutamate semialdehyde dehydrogenase, EC 1.2.1.71
   N2-succinyl-L-glutamate 5-semialdehyde + NAD+ + H2O → N2-succinylglutamate + NADH + 2 H+  (system)
   Genes: WP_079933920.1

5. succinylglutamate desuccinylase, EC 3.5.1.96
   N2-succinylglutamate + H2O → L-glutamate + succinate  (system)
   Genes: WP_079933922.1